Pyrimidine metabolism in Streptomyces davawensis JCM 4913
Subsystem of Path2Models BMID000000142216, a genome-scale metabolic model of Streptomyces davawensis JCM 4913. It holds 70 reactions and 52 genes.
The model assigns no subsystems; reactions are grouped by the KEGG pathway of their KEGG reaction, so a group may be only a fragment of its pathway. Arrows are two-way because the pipeline did not curate directions.

1. ATP:UMP phosphotransferase (MNXR56029_i), EC 2.7.4.14, 2.7.4.22, 2.7.4.25, 2.7.4.4
   UDP + ADP <-> ATP + UMP(2-)  (intracellular)
   Genes: BN159_2783 or BN159_6788

2. UMP:diphosphate phospho-alpha-D-ribosyltransferase (MNXR56037_i), EC 2.4.2.9
   uracil + 5-phosphoribosyl diphosphate <-> diphosphate(3-) + UMP(2-)  (intracellular)
   Genes: BN159_4670 or BN159_7100

3. Orotidine-5'-phosphate:diphosphate phospho-alpha-D-ribosyl-transferase (MNXR55810_i), EC 2.4.2.10
   orotate + 5-phosphoribosyl diphosphate <-> diphosphate(3-) + orotidine 5'-phosphate(3-)  (intracellular)
   Genes: BN159_4215 or BN159_p14

4. orotidine-5'-phosphate carboxy-lyase (UMP-forming) (MNXR3967_i), EC 4.1.1.23
   H(+) + orotidine 5'-phosphate(3-) <-> CO(2) + UMP(2-)  (intracellular)
   Genes: BN159_7107

5. ATP:uridine 5'-phosphotransferase (MNXR5306_i), EC 2.7.1.48
   H(+) + ADP + UMP(2-) <-> uridine + ATP  (intracellular)
   Genes: BN159_3491

6. UTP:uridine 5'-phosphotransferase (MNXR59210_i), EC 2.7.1.48
   2 H(+) + UDP + UMP(2-) <-> UTP (3-) + uridine  (intracellular)
   Genes: BN159_3491

7. GTP:uridine 5'-phosphotransferase (MNXR56043_i), EC 2.7.1.48
   H(+) + uridine + GTP <-> H(+) + GDP(2-) + UMP(2-)  (intracellular)
   Genes: BN159_3491

8. GTP:cytidine 5'-phosphotransferase (MNXR55181_i), EC 2.7.1.-, 2.7.1.48
   H(+) + cytidine + GTP <-> H(+) + GDP(2-) + CMP  (intracellular)
   Genes: BN159_3491

9. ITP:uridine 5'-phosphotransferase (MNXR56044_i), EC 2.7.1.48
   2 H(+) + UMP(2-) + IDP <-> uridine + ITP(3-)  (intracellular)
   Genes: BN159_3491

10. ITP:cytidine 5'-phosphotransferase (MNXR59209_i), EC 2.7.1.48
   2 H(+) + CMP + IDP <-> cytidine + ITP(3-)  (intracellular)
   Genes: BN159_3491

11. ATP:cytidine 5'-phosphotransferase (MNXR1376_i), EC 2.7.1.-, 2.7.1.48, 2.7.1.76
   H(+) + CMP + ADP <-> ATP + cytidine  (intracellular)
   Genes: BN159_3491

12. UTP:cytidine 5'-phosphotransferase (MNXR59163_i), EC 2.7.1.48
   2 H(+) + UDP + CMP <-> UTP (3-) + cytidine  (intracellular)
   Genes: BN159_3491

13. dATP:cytidine 5'-phosphotransferase (MNXR59265_i), EC 2.7.1.48
   H(+) + CMP + dADP <-> dATP + cytidine  (intracellular)
   Genes: BN159_3491

14. dGTP:cytidine 5'-phosphotransferase (MNXR59318_i), EC 2.7.1.48
   2 H(+) + CMP + dGDP <-> cytidine + dGTP(3-)  (intracellular)
   Genes: BN159_3491

15. dTTP:cytidine 5'-phosphotransferase (MNXR59319_i), EC 2.7.1.48
   2 H(+) + dTDP + CMP <-> cytidine + dTTP(3-)  (intracellular)
   Genes: BN159_3491

16. dCTP:cytidine 5'-phosphotransferase (MNXR59359_i), EC 2.7.1.48
   2 H(+) + CMP + dCDP <-> cytidine + dCTP(3-)  (intracellular)
   Genes: BN159_3491

17. dUTP:cytidine 5'-phosphotransferase (MNXR59360_i), EC 2.7.1.48
   2 H(+) + CMP + dUDP <-> cytidine + dUTP(3-)  (intracellular)
   Genes: BN159_3491

18. Cytidine-5'-monophosphate phosphohydrolase (MNXR3877_i), EC 3.1.3.1, 3.1.3.2, 3.1.3.5
   H2O + CMP <-> cytidine + phosphate  (intracellular)
   Genes: BN159_4783

19. Cytidine aminohydrolase (MNXR1374_i), EC 3.5.4.5
   H(+) + H2O + cytidine <-> NH4(+) + uridine  (intracellular)
   Genes: BN159_3506

20. CTP aminohydrolase (MNXR1476_i), EC 3.5.4.13
   H(+) + H2O + CTP(3-) <-> UTP (3-) + NH4(+)  (intracellular)
   Genes: BN159_2342 or BN159_4267

21. UTP:ammonia ligase (ADP-forming) (MNXR1317_i), EC 6.3.4.2
   2 H(+) + CTP(3-) + ADP + phosphate <-> UTP (3-) + NH4(+) + ATP  (intracellular)
   Genes: BN159_6769

22. dCTP aminohydrolase (MNXR1475_i), EC 3.5.4.13, 3.5.4.14
   H(+) + H2O + dCTP(3-) <-> NH4(+) + dUTP(3-)  (intracellular)
   Genes: BN159_2342 or BN159_4267

23. dUTP:uridine 5'-phosphotransferase (MNXR59355_i), EC 2.7.1.48
   2 H(+) + dUDP + UMP(2-) <-> uridine + dUTP(3-)  (intracellular)
   Genes: BN159_3491

24. dUTP nucleotidohydrolase (MNXR1816_i), EC 3.6.1.19, 3.6.1.23
   H2O + dUTP(3-) <-> H(+) + diphosphate(3-) + dUMP  (intracellular)
   Genes: BN159_2587 or BN159_5181 or BN159_5386

25. 5,10-methylenetetrahydrofolate,NADPH:dUMP C-methyltransferase (MNXR16754_i), EC 2.1.1.148
   H(+) + (6R)-5,10-methylenetetrahydrofolate + dUMP + NADPH <-> dTMP + NADP(+) + (6S)-5,6,7,8-tetrahydrofolate  (intracellular)
   Genes: BN159_2705

26. ATP:dTMP phosphotransferase (MNXR55303_i), EC 2.7.4.12, 2.7.4.9
   dTDP + ADP <-> dTMP + ATP  (intracellular)
   Genes: BN159_4110

27. Thymidylate 5'-phosphohydrolase (MNXR3878_i), EC 3.1.3.35, 3.1.3.5
   H2O + dTMP <-> thymidine + phosphate  (intracellular)
   Genes: BN159_4783

28. ATP:thymidine 5'-phosphotransferase (MNXR5091_i), EC 2.7.1.21
   H(+) + dTMP + ADP <-> ATP + thymidine  (intracellular)
   Genes: BN159_2602

29. thymidine:phosphate deoxy-alpha-D-ribosyltransferase (MNXR5093_i), EC 2.4.2.2, 2.4.2.4
   thymidine + phosphate <-> thymine + 2-deoxy-alpha-D-ribose 1-phosphate(2-)  (intracellular)
   Genes: BN159_3505

30. deoxyuridine:orthophosphate 2-deoxy-D-ribosyltransferase (MNXR1813_i), EC 2.4.2.1, 2.4.2.2, 2.4.2.23, 2.4.2.4
   2'-deoxyuridine + phosphate <-> uracil + 2-deoxy-alpha-D-ribose 1-phosphate(2-)  (intracellular)
   Genes: BN159_3481 or BN159_3505

31. uracil hydro-lyase (adding D-ribose 5-phosphate;pseudouridine-5'-phosphate-forming) (MNXR56054_i), EC 3.2.-.-, 4.2.1.70
   H2O + pseudouridine 5'-phosphate(2-) <-> uracil + D-ribose 5-phosphate  (intracellular)
   Genes: BN159_6507

32. NADPH:oxidized-thioredoxin oxidoreductase (MNXR5117_i), EC 1.6.4.5, 1.8.1.9
   H(+) + thioredoxin disulfide + NADPH <-> thioredoxin + NADP(+)  (intracellular)
   Genes: BN159_4535 or BN159_4716 or BN159_8285

33. 3-hydroxypropionate:NADP+ oxidoreductase (MNXR8993_i), EC 1.1.1.-, 1.1.1.298
   H(+) + 3-oxopropanoate + NADPH <-> NADP(+) + 3-hydroxypropanoate  (intracellular)
   Genes: BN159_3345

34. 2'-Deoxyuridine 5'-diphosphate:oxidized-thioredoxin 2'-oxidoreductase (MNXR55892_i), EC 1.17.4.1
   thioredoxin + UDP <-> thioredoxin disulfide + H2O + dUDP  (intracellular)
   Genes: BN159_2643 or BN159_3150 or BN159_3151

35. ATP:dUDP phosphotransferase (MNXR55763_i), EC 2.7.4.6
   H(+) + ATP + dUDP <-> dUTP(3-) + ADP  (intracellular)
   Genes: BN159_5680

36. ATP:dUMP phosphotransferase (MNXR56041_i), EC 2.7.4.14, 2.7.4.22, 2.7.4.25, 2.7.4.4, 2.7.4.9, 2.7.4.-
   dUDP + ADP <-> dUMP + ATP  (intracellular)
   Genes: BN159_4110

37. ATP:deoxyuridine 5'-phosphotransferase (MNXR1812_i), EC 2.7.1.21, 2.7.1.76
   H(+) + dUMP + ADP <-> ATP + 2'-deoxyuridine  (intracellular)
   Genes: BN159_2602

38. Deoxycytidine aminohydrolase (MNXR1478_i), EC 3.5.4.14, 3.5.4.5
   H(+) + H2O + 2'-deoxycytidine <-> NH4(+) + 2'-deoxyuridine  (intracellular)
   Genes: BN159_3506

39. 2'-Deoxycytidine diphosphate:oxidized-thioredoxin 2'-oxidoreductase (MNXR55890_i), EC 1.17.4.1
   thioredoxin + CDP <-> thioredoxin disulfide + H2O + dCDP  (intracellular)
   Genes: BN159_2643 or BN159_3150 or BN159_3151

40. dCTP:uridine 5'-phosphotransferase (MNXR59354_i), EC 2.7.1.48
   2 H(+) + dCDP + UMP(2-) <-> uridine + dCTP(3-)  (intracellular)
   Genes: BN159_3491

41. ATP:dCDP phosphotransferase (MNXR55764_i), EC 2.7.4.6
   H(+) + ATP + dCDP <-> dCTP(3-) + ADP  (intracellular)
   Genes: BN159_5680

42. Deoxycytidine triphosphate:DNA deoxynucleotidyltransferase (DNA-directed) (MNXR14584_i), EC 2.7.7.7
   diphosphate(3-) + DNA <-> dCTP(3-) + DNA  (intracellular)
   Genes: BN159_2255 or BN159_4088 or BN159_4109 or BN159_4524 or BN159_4684 or BN159_5729 or BN159_6379 or BN159_6463 or BN159_6698

43. deoxythymidine triphosphate:DNA deoxynucleotidyltransferase (DNA-directed) (MNXR14585_i), EC 2.7.7.7
   diphosphate(3-) + DNA <-> dTTP(3-) + DNA  (intracellular)
   Genes: BN159_2255 or BN159_4088 or BN159_4109 or BN159_4524 or BN159_4684 or BN159_5729 or BN159_6379 or BN159_6463 or BN159_6698

44. dTTP:uridine 5'-phosphotransferase (MNXR59320_i), EC 2.7.1.48
   2 H(+) + dTDP + UMP(2-) <-> uridine + dTTP(3-)  (intracellular)
   Genes: BN159_3491

45. ATP:dTDP phosphotransferase (MNXR55761_i), EC 2.7.4.6
   H(+) + dTDP + ATP <-> dTTP(3-) + ADP  (intracellular)
   Genes: BN159_5680

46. dATP:uridine 5'-phosphotransferase (MNXR59266_i), EC 2.7.1.48
   H(+) + dADP + UMP(2-) <-> dATP + uridine  (intracellular)
   Genes: BN159_3491

47. dGTP:uridine 5'-phosphotransferase (MNXR59295_i), EC 2.7.1.48
   2 H(+) + dGDP + UMP(2-) <-> uridine + dGTP(3-)  (intracellular)
   Genes: BN159_3491

48. Uridine 5'-monophosphate phosphohydrolase (MNXR3875_i), EC 3.1.3.1, 3.1.3.2, 3.1.3.25, 3.1.3.31, 3.1.3.5, 3.1.4.16
   H2O + UMP(2-) <-> uridine + phosphate  (intracellular)
   Genes: BN159_4783

49. ATP:dCMP phosphotransferase (MNXR55188_i), EC 2.7.4.14, 2.7.4.25, 2.7.4.-
   dCDP + ADP <-> dCMP(2-) + ATP  (intracellular)
   Genes: BN159_6788

50. 2'-Deoxycytidine 5'-monophosphate phosphohydrolase (MNXR3876_i), EC 3.1.3.-, 3.1.3.5
   H2O + dCMP(2-) <-> 2'-deoxycytidine + phosphate  (intracellular)
   Genes: BN159_4783

51. dCDP nucleotidohydrolase (MNXR55753_i), EC 3.6.1.12, 3.6.1.15, 3.6.1.19, 3.6.1.6, 3.6.1.9
   H2O + dCDP <-> H(+) + dCMP(2-) + phosphate  (intracellular)
   Genes: BN159_6788

52. UTP:RNA uridylyltransferase (MNXR59158_i), EC 2.7.7.48, 2.7.7.52, 2.7.7.6
   diphosphate(3-) + A 3'-phosphopolynucleotide <-> UTP (3-) + A 3'-phosphopolynucleotide  (intracellular)
   Genes: BN159_3697 or BN159_3738 or BN159_3739 or BN159_7110 or BN159_8435

53. polyribonucleotide:phosphate uridylyltransferase (MNXR59153_i), EC 2.7.7.8
   UDP + A 3'-phosphopolynucleotide <-> A 3'-phosphopolynucleotide + phosphate  (intracellular)
   Genes: BN159_2711

54. CTP:RNA cytidylyltransferase (DNA-directed) (MNXR59157_i), EC 2.7.7.48, 2.7.7.6
   A 3'-phosphopolynucleotide + CTP(3-) <-> diphosphate(3-) + A 3'-phosphopolynucleotide  (intracellular)
   Genes: BN159_3697 or BN159_3738 or BN159_3739 or BN159_7110 or BN159_8435

55. polyribonucleotide:phosphate cytidylyltransferase (MNXR59155_i), EC 2.7.7.8
   CDP + A 3'-phosphopolynucleotide <-> A 3'-phosphopolynucleotide + phosphate  (intracellular)
   Genes: BN159_2711

56. Uridine triphosphate pyrophosphohydrolase (MNXR3903_i), EC 3.1.3.31, 3.1.4.1, 3.6.1.19, 3.6.1.23, 3.6.1.8, 3.6.1.9
   H(+) + diphosphate(3-) + UMP(2-) <-> UTP (3-) + H2O  (intracellular)
   Genes: BN159_5181 or BN159_5386

57. ATP:UDP phosphotransferase (MNXR55759_i), EC 2.7.4.6
   H(+) + UDP + ATP <-> UTP (3-) + ADP  (intracellular)
   Genes: BN159_5680

58. UTP:L-glutamine amido-ligase (ADP-forming) (MNXR32700_i), EC 6.3.4.2
   2 H(+) + CTP(3-) + ADP + L-glutamate + phosphate <-> UTP (3-) + H2O + ATP + L-glutamine zwitterion  (intracellular)
   Genes: BN159_6769

59. hydrogen-carbonate:L-glutamine amido-ligase (ADP-forming, carbamate-phosphorylating) (MNXR33037_i), EC 6.3.5.5
   H2O + 2 ATP + L-glutamine zwitterion + bicarbonate <-> 2 H(+) + carbamoyl phosphate(2-) + 2 ADP + L-glutamate + phosphate  (intracellular)
   Genes: BN159_7104 or BN159_7105

60. carbamoyl-phosphate:L-aspartate carbamoyltransferase (MNXR856_i), EC 2.1.3.2
   H(+) + N-carbamoyl-L-aspartate(2-) + phosphate <-> carbamoyl phosphate(2-) + L-aspartate(1-)  (intracellular)
   Genes: BN159_7101

61. (S)-dihydroorotate:fumarate oxidoreductase (MNXR9364_i), EC 1.3.98.1
   orotate + succinate(2-) <-> (S)-dihydroorotate + fumarate(2-)  (intracellular)
   Genes: BN159_7106

62. (S)-dihydroorotate amidohydrolase (MNXR1576_i), EC 3.5.2.3
   H2O + (S)-dihydroorotate <-> H(+) + N-carbamoyl-L-aspartate(2-)  (intracellular)
   Genes: BN159_7102

63. (S)-dihydroorotate:quinone oxidoreductase (MNXR59294_i), EC 1.3.5.2
   orotate + a quinol <-> a quinone + (S)-dihydroorotate  (intracellular)
   Genes: BN159_7106

64. (S)-dihydroorotate:NAD+ oxidoreductase (MNXR5700_i), EC 1.3.1.14, 1.3.3.2, 1.3.99.11
   H(+) + NADH(2-) + orotate <-> (S)-dihydroorotate + NAD(+)  (intracellular)
   Genes: BN159_7106

65. 5,6-Dihydrouracil amidohydrolase (MNXR1580_i), EC 3.5.2.2
   H2O + 5,6-dihydrouracil <-> H(+) + N-carbamoyl-beta-alaninate  (intracellular)
   Genes: BN159_1993

66. ATP:CDP phosphotransferase (MNXR55760_i), EC 2.7.4.3, 2.7.4.6
   H(+) + CDP + ATP <-> CTP(3-) + ADP  (intracellular)
   Genes: BN159_5680

67. ATP:CMP phosphotransferase (MNXR55182_i), EC 2.7.4.14, 2.7.4.25, 2.7.4.3
   CDP + ADP <-> ATP + CMP  (intracellular)
   Genes: BN159_6788

68. 5,6-Dihydrothymine amidohydrolase (MNXR55230_i), EC 3.5.2.2
   H2O + 5,6-dihydrothymine <-> H(+) + 3-ureido-isobutyrate  (intracellular)
   Genes: BN159_1993

69. 2',3'-Cyclic UMP 3'-nucleotidohydrolase (MNXR34_i), EC 3.1.4.16
   H2O + 2',3'-cyclic UMP <-> H(+) + 3'-UMP  (intracellular)
   Genes: BN159_6450

70. 2',3'-Cyclic CMP 3'-nucleotidohydrolase (MNXR35_i), EC 3.1.4.16
   H2O + 2',3'-cyclic CMP <-> H(+) + 3'-CMP  (intracellular)
   Genes: BN159_6450

Genes: BN159_2643, BN159_3150, BN159_3151, BN159_2783, BN159_6788, BN159_2705, BN159_7104, BN159_7105, BN159_7101, BN159_7102, BN159_7106, BN159_4215, BN159_p14, BN159_2711, BN159_3697, BN159_3738, BN159_3739, BN159_7110, BN159_8435, BN159_5680, BN159_2342, BN159_4267, BN159_6769, BN159_4670, BN159_7100, BN159_3491, BN159_4783, BN159_1993, BN159_3506, BN159_4535, BN159_4716, BN159_8285, BN159_2255, BN159_4088, BN159_4109, BN159_4524, BN159_4684, BN159_5729, BN159_6379, BN159_6463, BN159_6698, BN159_2587, BN159_5181, BN159_5386, BN159_4110, BN159_2602, BN159_3481, BN159_3505, BN159_7107, BN159_6450, BN159_3345, BN159_6507